AGORA2 Escherichia coli DEC9E: Pyruvate metabolism
Organism: Escherichia coli DEC9E
36 reactions and 72 genes.

1. L-Citramalyl-CoA hydro-lyase
   (3S)-citramalyl-CoA(5-) ⇌ H2O + itaconyl-CoA(5-)  (cytosol)
   Genes: BE89_RS03820

2. aldehyde dehydrogenase (aminoacetaldehyde, nad[c]), EC 1.2.1.3
   Aminoacetaldehyde + H2O + NAD+ ⇌ Glycine + 2 H+ + NADH  (cytosol)
   Genes: WP_001429390.1 or WP_000115944.1 or WP_001429211.1 or WP_001075711.1

3. (R)-Acetoin racemase
   (R)-Acetoin ⇌ (S)-Acetoin  (cytosol)
   Genes: WP_000816280.1 or BE89_RS05270

4. (S)-alpha-hydroxyglutarate dehydrogenase
   NAD+ + (S)-2-Hydroxyglutarate ⇌ 2-Oxoglutarate + H+ + NADH  (cytosol)
   Genes: WP_001341841.1

5. 2-Oxogluterate synthase, EC 1.2.4.2, 1.8.1.4, 2.3.1.61
   CO2 + NADH + Succinyl-CoA → 2-Oxoglutarate + CoA + NAD+  (cytosol)
   Genes: BE89_RS21025 or BE89_RS21020

6. alcohol dehydrogenase (glycerol), EC 1.1.1.1
   D-Glyceraldehyde + H+ + NADH ⇌ Glycerol + NAD+  (cytosol)
   Genes: (WP_001345322.1 or BE89_RS16230 or BE89_RS17375 or WP_000737337.1 or BE89_RS00755 or BE89_RS23025 or WP_001345756.1 or BE89_RS03300) or WP_001058807.1

7. Alcohol Dehydrogenase (L-Lactaldehyde), EC 1.1.1.21, 1.1.1.6
   (S)-lactaldehyde + NAD+ → H+ + methylglyoxal + NADH  (cytosol)
   Genes: WP_001058807.1

8. Lactoylglutathione Lyase, EC 4.4.1.5
   Reduced glutathione + methylglyoxal → (R)-S-lactoylglutathionate(1-)  (cytosol)
   Genes: WP_001237796.1 or BE89_RS15185

9. Hydroxyacylglutathione Hydrolase, EC 3.1.2.6
   H2O + (R)-S-lactoylglutathionate(1-) → Reduced glutathione + H+ + D-lactate  (cytosol)
   Genes: WP_001052720.1 or BE89_RS23695

10. D-Lactate dehydrogenase irreversible, EC 1.1.2.4, 1.1.2.5
   2 Ferricytochrome c + D-lactate → 2 Ferrocytochrome C + 2 H+ + Pyruvate  (cytosol)
   Genes: BE89_RS16635 or WP_000097369.1 or BE89_RS12470

11. 2-aceto-2-hydroxybutanoate synthase, EC 2.2.1.6
   2-Oxobutanoate + H+ + Pyruvate → (S)-2-Aceto-2-hydroxybutanoate + CO2  (cytosol)
   Genes: WP_000168497.1 or WP_001315617.1

12. 4-hydroxy-2-oxohexanoate pyruvate-lyase (propanal-forming)
   Propanal + Pyruvate ⇌ 4-Hydroxy-2-oxohexanoate  (cytosol)
   Genes: BE89_RS22900 or WP_001013499.1

13. D-Lactate Dehydrogenase, EC 1.1.1.28
   D-lactate + NAD+ ⇌ H+ + NADH + Pyruvate  (cytosol)
   Genes: (WP_000097369.1 or BE89_RS12470 or BE89_RS16635) or (WP_000097369.1 or BE89_RS12470 or BE89_RS16635)

14. pyruvate formate lyase, EC 2.3.1.54
   CoA + Pyruvate → Acetyl-CoA + Formate  (cytosol)
   Genes: (BE89_RS04700 or BE89_RS06560) or (BE89_RS20140 or BE89_RS19755 or BE89_RS04705)

15. acetaldehyde dehydrogenase (acetylating), EC 1.2.1.10
   Acetaldehyde + CoA + NAD+ ⇌ Acetyl-CoA + H+ + NADH  (cytosol)
   Genes: WP_000044314.1 or BE89_RS17375 or BE89_RS10595

16. Acetyl-CoA:carbon-dioxide ligase (ADP-forming), EC 6.4.1.2
   Acetyl-CoA + Carboxybiotin-carboxyl-carrier protein → Holocarboxylase (biotin covalent bound to Lys residue of apoC) + Malonyl-CoA  (cytosol)
   Genes: BE89_RS23845 and BE89_RS11455

17. Pyruvate-flavodoxin oxidoreductase (EC 1.2.7.-), EC 1.2.7.1
   Acetyl-CoA + CO2 + Reduced ferredoxin ⇌ CoA + Oxidized ferredoxin + H+ + Pyruvate  (cytosol)
   Genes: BE89_RS16645

18. pyruvate oxidase, EC 1.2.2.2
   H2O + Pyruvate + Ubiquinone-8 → Acetate + CO2 + Ubiquinol-8  (cytosol)
   Genes: BE89_RS19905

19. acetate kinase, EC 2.7.2.1
   Acetate + ATP ⇌ Acetyl phosphate + ADP  (cytosol)
   Genes: (BE89_RS06555 or BE89_RS11555 or WP_000095707.1) or (BE89_RS06555 or WP_001297162.1)

20. acylphosphatase (2), EC 3.6.1.7
   Acetyl phosphate + H2O → Acetate + H+ + phosphate  (cytosol)
   Genes: BE89_RS19430

21. Pyrophosphate:acetate phosphotransferase
   Acetate + Diphosphate → Acetyl phosphate + phosphate  (cytosol)
   Genes: WP_000661649.1 or WP_000855355.1 or BE89_RS22115 or BE89_RS23060

22. phosphotransacetylase, EC 2.3.1.8
   Acetyl-CoA + phosphate ⇌ Acetyl phosphate + CoA  (cytosol)
   Genes: BE89_RS11550 or WP_000086722.1

23. pyruvate oxidase, EC 1.2.3.3
   H+ + O2 + phosphate + Pyruvate → Acetyl phosphate + CO2 + Hydrogen peroxide  (cytosol)
   Genes: WP_000815362.1

24. Formate-hydrogen lyase, EC 1.2.1.2, 1.12.1.2
   Formate + H+ → CO2 + Hydrogen  (cytosol)

25. D-lactate dehydrogenase, EC 1.1.2.4
   D-lactate + Ubiquinone-8 → Pyruvate + Ubiquinol-8  (cytosol)
   Genes: WP_000097369.1 or BE89_RS12470 or BE89_RS16635

26. Lactaldehyde Dehydrogenase, EC 1.2.1.22
   H2O + (S)-lactaldehyde + NAD+ → 2 H+ + L-lactate + NADH  (cytosol)
   Genes: BE89_RS03295 or BE89_RS04410 or BE89_RS16495

27. S lactate acetaldehyde lyase formate forming
   L-lactate → Acetaldehyde + Formate  (cytosol)
   Genes: BE89_RS00140

28. L-Lactate dehydrogenase, irreversible
   2 Ferricytochrome c + L-lactate → 2 Ferrocytochrome C + 2 H+ + Pyruvate  (cytosol)
   Genes: BE89_RS03395

29. L-Lactate dehydrogenase (ubiquinone), EC 1.1.2.3
   L-lactate + Ubiquinone-8 → Pyruvate + Ubiquinol-8  (cytosol)
   Genes: BE89_RS03395

30. L-Lactate dehydrogenase (menaquinone), EC 1.1.2.3
   L-lactate + Menaquinone 8 → Menaquinol 8 + Pyruvate  (cytosol)
   Genes: BE89_RS03395

31. Lactaldehyde reductase (glycolaldehyde)
   glycolaldehyde + H+ + NADH ⇌ 1,2-Ethanediol + NAD+  (cytosol)
   Genes: WP_000013588.1 or BE89_RS08715 or WP_000009269.1

32. Malic Enzyme (NADP), EC 1.1.1.40
   L-malate + NADP+ → CO2 + NADPH + Pyruvate  (cytosol)
   Genes: WP_000342642.1 or BE89_RS10555

33. Dihydroxyacetone phosphotransferase, EC 2.7.1.121
   glycerone + Phosphoenolpyruvate → Dihydroxyacetone phosphate + Pyruvate  (cytosol)
   Genes: BE89_RS17585 or BE89_RS17585 or BE89_RS17585 or BE89_RS17580 or BE89_RS17585 or BE89_RS17575

34. Methylglyoxal Synthase, EC 4.2.3.3
   Dihydroxyacetone phosphate → methylglyoxal + phosphate  (cytosol)
   Genes: BE89_RS19460 or WP_000424181.1

35. phosphoenolpyruvate carboxylase, EC 4.1.1.31
   CO2 + H2O + Phosphoenolpyruvate → H+ + Oxaloacetate + phosphate  (cytosol)
   Genes: BE89_RS04725 or WP_001005579.1

36. Pyrophosphate:oxaloacetate carboxy-lyase (transphosphorylating)
   Oxaloacetate + Diphosphate → CO2 + Phosphoenolpyruvate + phosphate  (cytosol)
   Genes: WP_000122080.1 or BE89_RS08105

Genes: BE89_RS03820, WP_001429390.1, WP_000115944.1, WP_001429211.1, WP_001075711.1, WP_000044314.1, BE89_RS17375, BE89_RS10595, BE89_RS23845, BE89_RS11455, WP_000168497.1, WP_001315617.1, BE89_RS06555, BE89_RS11555, WP_000095707.1, WP_001297162.1, WP_000816280.1, BE89_RS05270, BE89_RS19430, WP_001341841.1, BE89_RS21025, BE89_RS21020, WP_001345322.1, BE89_RS16230, WP_000737337.1, BE89_RS00755, BE89_RS23025, WP_001345756.1, BE89_RS03300, WP_001058807.1, BE89_RS17585, BE89_RS17580, BE89_RS17575, BE89_RS16635, WP_000097369.1, BE89_RS12470, WP_001052720.1, BE89_RS23695, BE89_RS22900, WP_001013499.1, BE89_RS00140, BE89_RS03295, BE89_RS04410, BE89_RS16495, WP_000013588.1, BE89_RS08715, WP_000009269.1, WP_001237796.1, BE89_RS15185, BE89_RS03395, WP_000342642.1, BE89_RS10555, BE89_RS19460, WP_000424181.1, BE89_RS04700, BE89_RS06560, BE89_RS20140, BE89_RS19755, BE89_RS04705, BE89_RS16645, BE89_RS19905, BE89_RS04725, WP_001005579.1, WP_000661649.1, WP_000855355.1, BE89_RS22115, BE89_RS23060, WP_000122080.1, BE89_RS08105, BE89_RS11550, WP_000086722.1, WP_000815362.1